One subsystem of Model Exported from COBRA Toolbox (emilpaulitz/PCM), a genome-scale metabolic model of an organism or community that the file does not name: 5 reactions and 8 genes.

reaction | equation | compartment | EC | gene rule | PMID
GTP 7,8-8,9-dihydrolase (diphosphate-forming) | 4 H2O, water + Guanosine triphosphate <-> 2 Orthophosphate + Formate + H+, proton + 2,5-Diamino-6-(5-phospho-D-ribosylamino)pyrimidin-4(3H)-one | chloroplast | 3.5.4.25 | LOC121970686 or LOC121975769 or LOC122000853 or LOC122005144 or LOC122012766 or LOC122015476 or lcl_NC_055992.1_prot_XP_042377480.1_2949 or lcl_NC_055993.1_prot_XP_042383544.1_2754 | -
5-amino-6-(5-phospho-D-ribitylamino)uracil phosphohydrolase | H2O, water + 5-Amino-6-(5'-phospho-D-ribitylamino)uracil <-> Orthophosphate + 2 H+, proton + 5-Amino-6-(1-D-ribitylamino)uracil | chloroplast | 3.1.3.104 | - | -
diaminohydroxyphosphoribosylaminopyrimidine deaminase; 3.5.4.26 | H2O, water + H+, proton + 2,5-Diamino-6-(5-phospho-D-ribosylamino)pyrimidin-4(3H)-one -> Ammonia + 5-Amino-6-(5'-phosphoribosylamino)uracil | chloroplast | 3.5.4.26 | - | -
aminodioxyphosphoribosylaminopyrimidine reductase; 1.1.1.193 | Nicotinamide adenine dinucleotide phosphate - reduced + H+, proton + 5-Amino-6-(5'-phosphoribosylamino)uracil -> Nicotinamide adenine dinucleotide phosphate + 5-Amino-6-(5'-phospho-D-ribitylamino)uracil | chloroplast | 1.1.1.193 | - | -
riboflavin synthase; 2.5.1.9 | 2 6,7-Dimethyl-8-(D-ribityl)lumazine -> 5-Amino-6-(1-D-ribitylamino)uracil + Riboflavin | chloroplast | 2.5.1.9 | - | -

Genes: LOC121970686, LOC121975769, LOC122000853, LOC122005144, LOC122012766, LOC122015476, lcl_NC_055992.1_prot_XP_042377480.1_2949, lcl_NC_055993.1_prot_XP_042383544.1_2754

Subsystem: MetaCyc:flavin biosynthesis I (bacteria and plants)